Lreu_SD2112 (Lactobacillus_reuteri_MM41A_GEM): Nucleotide Metabolism
Organism: Limosilactobacillus reuteri
3 reactions and 5 genes.
The model file names no subsystems; reactions are grouped by the subsystem or pathway that their identifiers have in BiGG, VMH, KEGG or MetaCyc, so a group may be only a fragment of its pathway.

1. Adenylate kinase (Inorganic triphosphate), EC 2.7.4.3
   AMP + Inorganic triphosphate <-> ADP + Diphosphate  (cytosol)
   Genes: HMPREF0538_RS02815
   MetaNetX MNXR95451

2. CTP synthase  NH3, EC 6.3.4.2
   ATP + Ammonium + UTP -> ADP + CTP + 2 H+ + Phosphate  (cytosol)
   Genes: HMPREF0538_RS06920 or HMPREF0538_RS05605
   Rhea 16597, 16598; KEGG R00571; MetaNetX MNXR96944

3. Dihydoorotic acid dehydrogenase NAD
   (S)-Dihydroorotate + NAD+ -> H+ + NADH + Orotate  (cytosol)
   Genes: LLMG_RS05610_missing and HMPREF0538_RS06215 Closed in the default model.